tpj13081 (desmondlun/MOST): Riboflavin metabolism
Organism: an organism or community that the file does not name
12 reactions.

1. DHBP
   Ribulose-5P → Formate + 3-aminopropanal  (cytosol)

2. RIB
   5-Amino-6-(1-D-ribitylamino)uracil + 3-aminopropanal → 2 H2O + Phosphate + 6,7-Dimethyl-8-(D-ribityl)lumazine  (cytosol)

3. RS
   2 6,7-Dimethyl-8-(D-ribityl)lumazine → roboflavin + 5-Amino-6-(1-D-ribitylamino)uracil  (cytosol)

4. riboflavin kinase
   roboflavin + ATP → ADP + FMN + H+  (cytosol)

5. APH
   FMN + H2O → roboflavin + Phosphate  (cytosol)

6. FAD synthetase
   FMN + ATP ⇌ Pyrophosphate + FAD  (cytosol)

7. GTP 3',8'-cyclase
   GTP + 3 H2O → Formate + Pyrophosphate + 2,5-Diamino-6-(5-phospho-D-ribosylamino)pyrimidin-4(3H)-one  (cytosol)

8. RIBD1
   2,5-Diamino-6-(5-phospho-D-ribosylamino)pyrimidin-4(3H)-one + H2O → 5-Amino-6-(5'-phosphoribosylamino)uracil + Ammonia  (cytosol)

9. RIBD2
   5-Amino-6-(5'-phosphoribosylamino)uracil + NADPH + H+ → 5-Amino-6-(5'-phospho-D-ribitylamino)uracil + NADP+  (cytosol)

10. AMU
   5-Amino-6-(5'-phospho-D-ribitylamino)uracil + H2O → 5-Amino-6-(1-D-ribitylamino)uracil + Phosphate  (cytosol)

11. RIBD2_M
   5-Amino-6-(5'-phosphoribosylamino)uracil + NADPH + H+ → 5-Amino-6-(5'-phospho-D-ribitylamino)uracil + NADP+  (mitochondrion)

12. flavin reductase
   FAD + NADPH + H+ ⇌ FADH2 + NADP+  (cytosol)